Murein Biosynthesis in an organism or community that the file does not name
Subsystem of Result_Y_pestis_iPC815 (ankueken/SCC), a genome-scale metabolic model of an organism or community that the file does not name. It holds 10 reactions and 6 genes.

1. murein polymerizing transglycosylase
   2 Undecaprenyl-diphospho-N-acetylmuramoyl-(N-acetylglucosamine)-L-ala-D-glu-meso-2;6-diaminopimeloyl-D-ala-D-ala [cytosol] -> 2 Undecaprenyl diphosphate [cytosol] + two linked disacharide pentapeptide murein units (uncrosslinked; middle of chain) [periplasm] + 2 H+ [cytosol]
   Genes: YPO3393 or YPO0145

2. murein D;D-carboxypeptidase (murein5p5p) (periplasm), EC 3.4.16.4
   two linked disacharide pentapeptide murein units (uncrosslinked; middle of chain) + H2O -> two linked disacharide pentapeptide and tetrapeptide murein units (uncrosslinked; middle of chain) + D-Alanine  (periplasm)
   Genes: YPO3506 or YPO2601

3. murein D;D-carboxypeptidase (murein5p4p) (periplasm), EC 3.4.16.4
   two linked disacharide pentapeptide and tetrapeptide murein units (uncrosslinked; middle of chain) + H2O -> two linked disacharide tetrapeptide murein units (uncrosslinked; middle of chain) + D-Alanine  (periplasm)
   Genes: YPO3506 or YPO2601

4. murein crosslinking transpeptidase 1B:(A2pm->A2pm) (periplasm)
   two linked disacharide pentapeptide murein units (uncrosslinked; middle of chain) -> D-Alanyl-D-alanine + two disacharide linked murein units; pentapeptide corsslinked tripeptide (A2pm->A2pm) (middle of chain)  (periplasm)
   Genes: YPO3393 or YPO0145

5. murein crosslinking transpeptidase 1A:(A2pm->D-ala) (periplasm)
   two linked disacharide pentapeptide murein units (uncrosslinked; middle of chain) -> two disacharide linked murein units; pentapeptide crosslinked tetrapeptide (A2pm->D-ala) (middle of chain) + D-Alanine  (periplasm)
   Genes: ((YPO0549 or YPO2604) or YPO3393) or YPO0145

6. murein D;D-carboxypeptidase (murein5px4p) (periplasm), EC 3.4.16.4
   two disacharide linked murein units; pentapeptide crosslinked tetrapeptide (A2pm->D-ala) (middle of chain) + H2O -> two disacharide linked murein units; tetrapeptide corsslinked tetrapeptide (A2pm->D-ala) (middle of chain) + D-Alanine  (periplasm)
   Genes: YPO3506 or YPO2601

7. murein polymerizing transglycosylase 2 (three linked units)
   Undecaprenyl-diphospho-N-acetylmuramoyl-(N-acetylglucosamine)-L-ala-D-glu-meso-2;6-diaminopimeloyl-D-ala-D-ala [cytosol] + two linked disacharide pentapeptide murein units (uncrosslinked; middle of chain) [periplasm] -> Undecaprenyl diphosphate [cytosol] + three linked disacharide pentapeptide murein units (uncrosslinked; middle of chain) [periplasm] + H+ [cytosol]
   Genes: YPO3393 or YPO0145

8. murein crosslinking transpeptidase 1A:(A2pm->D-ala) (periplasm)
   three linked disacharide pentapeptide murein units (uncrosslinked; middle of chain) -> three disacharide linked murein units (pentapeptide crosslinked tetrapeptide (A2pm->D-ala) tetrapeptide corsslinked tetrapeptide (A2pm->D-ala)) (middle of chain) + 2 D-Alanine  (periplasm)
   Genes: ((YPO0549 or YPO2604) or YPO0145) or YPO3393

9. murein D;D-carboxypeptidase (murein5px4px4p) (periplasm), EC 3.4.16.4
   three disacharide linked murein units (pentapeptide crosslinked tetrapeptide (A2pm->D-ala) tetrapeptide corsslinked tetrapeptide (A2pm->D-ala)) (middle of chain) + H2O -> three disacharide linked murein units (tetrapeptide crosslinked tetrapeptide (A2pm->D-ala) & tetrapeptide corsslinked tetrapeptide (A2pm->D-ala)) (middle of chain) + D-Alanine  (periplasm)
   Genes: YPO3506 or YPO2601

10. murein D;D-carboxypeptidase (murein5p3p) (periplasm), EC 3.4.16.4
   two linked disacharide pentapeptide and tripeptide murein units (uncrosslinked; middle of chain) + H2O -> D-Alanine + two linked disacharide tetrapeptide and tripeptide murein units (uncrosslinked; middle of chain)  (periplasm)
   Genes: YPO3506 or YPO2601

Genes: YPO3393, YPO0145, YPO3506, YPO2601, YPO0549, YPO2604